GCF_042849295.1 (pascalaldo/bigg_models_data): Membrane Lipid Metabolism
Organism: an organism or community that the file does not name
12 reactions and 13 genes.
The model file names no subsystems; reactions are grouped by the subsystem or pathway that their identifiers have in BiGG, VMH, KEGG or MetaCyc, so a group may be only a fragment of its pathway.

1. Acyl-CoA dehydrogenase (decanoyl-CoA), EC 1.3.99.3
   Decanoyl-CoA (n-C10:0CoA) + Flavin adenine dinucleotide oxidized <=> Trans-Dec-2-enoyl-CoA + Flavin adenine dinucleotide reduced  (cytosol)

2. Acyl-CoA dehydrogenase (tetradecanoyl-CoA), EC 1.3.3.6, 1.3.8.7, 1.3.8.8, 1.3.8.9, 1.3.99.-, 1.3.99.3
   Flavin adenine dinucleotide oxidized + Tetradecanoyl-CoA (n-C14:0CoA) <=> Flavin adenine dinucleotide reduced + Trans-Tetradec-2-enoyl-CoA  (cytosol)

3. 3-cis-2-trans-enoyl-CoA isomerase, EC 5.3.3.8
   Tetradecenoyl-CoA (n-C14:1CoA) <=> Trans-Tetradec-2-enoyl-CoA  (cytosol)

4. 3-cis-2-trans-enoyl-CoA isomerase, EC 5.3.3.8
   Hexadecenoyl-CoA (n-C16:1CoA) <=> Trans-Hexadec-2-enoyl-CoA  (cytosol)

5. 3-hydroxyacyl-CoA dehydratase (3-hydroxybutanoyl-CoA), EC 4.2.1.150, 4.2.1.17, 4.2.1.55
   (S)-3-Hydroxybutanoyl-CoA <=> Crotonoyl-CoA + H2O  (cytosol)

6. Acyl-CoA dehydrogenase (butanoyl-CoA)
   Crotonoyl-CoA + Flavin adenine dinucleotide reduced => Butanoyl-CoA + Flavin adenine dinucleotide oxidized  (cytosol)
   Genes: CLOINNGCF_042849295_02080 or CLOINNGCF_042849295_02085 or CLOINNGCF_042849295_02090

7. Acyl-CoA dehydrogenase (butanoyl-CoA), EC 1.3.3.6, 1.3.8.1, 1.3.8.7, 1.3.99.-, 1.3.99.3
   Butanoyl-CoA + Flavin adenine dinucleotide oxidized => Crotonoyl-CoA + Flavin adenine dinucleotide reduced  (cytosol)

8. 3-hydroxyacyl-CoA dehydrogenase (acetoacetyl-CoA), EC 1.1.1.35
   (S)-3-Hydroxybutanoyl-CoA + Nicotinamide adenine dinucleotide => Acetoacetyl-CoA + H+ + Nicotinamide adenine dinucleotide - reduced  (cytosol)
   Genes: CLOINNGCF_042849295_02095

9. Acetyl-CoA C-acetyltransferase, EC 2.3.1.9
   2 Acetyl-CoA <=> Acetoacetyl-CoA + Coenzyme A  (cytosol)
   Genes: CLOINNGCF_042849295_02070 or CLOINNGCF_042849295_02075

10. 3-ketoacyl-CoA thiolase, EC 2.3.1.9
   Acetoacetyl-CoA + Coenzyme A => 2 Acetyl-CoA  (cytosol)

11. Acetyl-CoA carboxylase, EC 6.4.1.2
   Acetyl-CoA + ATP + Bicarbonate => ADP + H+ + Malonyl CoA + Phosphate  (cytosol)
   Genes: CLOINNGCF_042849295_19985 or CLOINNGCF_042849295_19990 or (CLOINNGCF_042849295_19985 and CLOINNGCF_042849295_20000) or (CLOINNGCF_042849295_19990 and CLOINNGCF_042849295_20000) or (CLOINNGCF_042849295_19995 and CLOINNGCF_042849295_20000) or (CLOINNGCF_042849295_19985 and CLOINNGCF_042849295_19990 and CLOINNGCF_042849295_19995) or (CLOINNGCF_042849295_18195 and CLOINNGCF_042849295_19985 and CLOINNGCF_042849295_19990 and CLOINNGCF_042849295_19995) or (CLOINNGCF_042849295_18195 and CLOINNGCF_042849295_19990 and CLOINNGCF_042849295_19995 and CLOINNGCF_042849295_20000) or (CLOINNGCF_042849295_19985 and CLOINNGCF_042849295_19990 and CLOINNGCF_042849295_19995 and CLOINNGCF_042849295_20000)

12. Malonyl-CoA-ACP transacylase, EC 2.3.1.-, 2.3.1.0, 2.3.1.39, 2.3.1.85, 2.3.1.86
   Acyl carrier protein + Malonyl CoA <=> Coenzyme A + Malonyl-[acyl-carrier protein]  (cytosol)
   Genes: CLOINNGCF_042849295_19980 and CLOINNGCF_042849295_20020